One subsystem of KBase model GCF_000175095.2, a genome-scale metabolic model of Nitrosomonas sp. AL212: 12 reactions and 8 genes.
The model file names no subsystems; reactions are grouped by the subsystem or pathway that their identifiers have in BiGG, VMH, KEGG or MetaCyc, so a group may be only a fragment of its pathway.

1. dimethyallyl diphosphate:NADP+ oxidoreductase, EC 1.17.1.2
   NADPH + H+ + 1-Hydroxy-2-methyl-2-butenyl 4-diphosphate -> H2O + NADP + DMAPP  (cytosol)
   Genes: NAL212_RS13540
   KEGG R07219

2. Dimethylallyl-diphosphate:isopentenyl-diphosphate, EC 2.5.1.1
   Isopentenyldiphosphate + DMAPP -> PPi + H+ + Geranyldiphosphate  (cytosol)
   Genes: NAL212_RS12355 and NAL212_RS04410
   KEGG R01658

3. Geranyl-diphosphate:isopentenyl-diphosphate geranyltrans-transferase, EC 2.5.1.10
   Isopentenyldiphosphate + Geranyldiphosphate -> PPi + H+ + Farnesyldiphosphate  (cytosol)
   Genes: NAL212_RS12355 and NAL212_RS04410
   KEGG R02003

4. trans,trans-Farnesyl-diphosphate:isopentenyl-diphosphate farnesyltranstransferase, EC 2.5.1.29
   Isopentenyldiphosphate + Farnesyldiphosphate -> PPi + H+ + Geranylgeranyl diphosphate  (cytosol)
   Genes: NAL212_RS04410
   KEGG R02061

5. Undecaprenyl diphosphate synthase, EC 2.5.1.31
   8 Isopentenyldiphosphate + Farnesyldiphosphate <-> 8 PPi + 8 H+ + Bactoprenyl diphosphate  (cytosol)
   Genes: NAL212_RS14650

6. 1-Deoxy-D-xylulose-5-phosphate isomeroreductase, EC 1.1.1.267
   NADP + 2-C-methyl-D-erythritol4-phosphate <-> NADPH + H+ + 1-deoxy-D-xylulose5-phosphate  (cytosol)
   Genes: NAL212_RS14660
   KEGG R05688

7. 1-hydroxy-2-methyl-2-(E)-butenyl 4-diphosphate reductase (dmpp), EC 1.17.1.2
   NADH + H+ + 1-Hydroxy-2-methyl-2-butenyl 4-diphosphate -> H2O + NAD + DMAPP  (cytosol)
   Genes: NAL212_RS13540
   KEGG R08210

8. isopentenyl-diphosphate:NAD+ oxidoreductase, EC 1.17.1.2
   NADH + H+ + 1-Hydroxy-2-methyl-2-butenyl 4-diphosphate -> H2O + NAD + Isopentenyldiphosphate  (cytosol)
   Genes: NAL212_RS13540
   KEGG R08209

9. CTP: 2-C-Methyl-D-erythritol 4-phosphate cytidylyltransferase, EC 2.7.7.60
   CTP + 2-C-methyl-D-erythritol4-phosphate <-> PPi + 4--cytidine5-diphospho-2-C-methyl-D-erythritol  (cytosol)
   Genes: NAL212_RS03010
   KEGG R05633

10. ATP:4-(Cytidine 5'-diphospho)-2-C-methyl-D-erythritol 2-phosphotransferase, EC 2.7.1.148
   ATP + 4--cytidine5-diphospho-2-C-methyl-D-erythritol <-> ADP + H+ + 2-phospho-4--cytidine5-diphospho-2-C-methyl-D-erythritol  (cytosol)
   Genes: NAL212_RS14560
   KEGG R05634

11. 2-Phospho-4-(cytidine 5'-diphospho)-2-C-methyl-D-erythritol CMP-lyase (cyclizing), EC 4.6.1.12
   2-phospho-4--cytidine5-diphospho-2-C-methyl-D-erythritol <-> CMP + 2-C-methyl-D-erythritol2-4-cyclodiphosphate  (cytosol)
   Genes: NAL212_RS03005
   KEGG R05637

12. isopentenyl-diphosphate:NAD(P)+ oxidoreductase, EC 1.17.1.2
   NADPH + H+ + 1-Hydroxy-2-methyl-2-butenyl 4-diphosphate -> H2O + NADP + Isopentenyldiphosphate  (cytosol)
   Genes: NAL212_RS13540
   KEGG R05884

Subsystem: Terpenoid backbone biosynthesis